Vitamin B6 metabolism in Campylobacter showae
Subsystem of 204.182 (emmamglass/ProbioticsAndWomensHealth), a genome-scale metabolic model of Campylobacter showae. It holds 7 reactions and 5 genes.
The model file names no subsystems; reactions are grouped by the subsystem or pathway that their identifiers have in BiGG, VMH, KEGG or MetaCyc, so a group may be only a fragment of its pathway.
The model names genes by KEGG entries, such as rhj:HZY79_12550. These are probably homologs, not this organism's own genes.

1. NAD-dependent threonine 4-phosphate dehydrogenase (rxn03951_c), EC 1.1.1.262
   4-(Phosphonooxy)-threonine + NAD <-> 2-Amino-3-oxo-4-phosphonooxybutyrate + NADH + H+  (cytosol)
   Genes: rhj:HZY79_12550

2. rxn05116 (rxn05116_c)
   H+ + 2-Amino-3-oxo-4-phosphonooxybutyrate -> 3-Amino-2-oxopropyl phosphate + CO2  (cytosol)
   Genes: rhj:HZY79_12550

3. O-Phospho-4-hydroxy-L-threonine:2-oxoglutarate aminotransferase (rxn03445_c), EC 2.6.1.52
   4-(Phosphonooxy)-threonine + 2-Oxoglutarate <-> 2-Oxo-3-hydroxy-4-phosphobutanoate + L-Glutamate  (cytosol)
   Genes: crx:CRECT_2067

4. O-Phospho-4-hydroxy-L-threonine phospho-lyase (adding water) (rxn03446_c), EC 4.2.3.1
   H2O + 4-(Phosphonooxy)-threonine -> 4-Hydroxy-L-threonine + Phosphate  (cytosol)
   Genes: crx:CRECT_1399 or cft:CFF04554_1068

5. Rxnbwi-11.D (rxn38691_c), EC 2.7.1.35
   Pyridoxal + ATP <-> Pyridoxal phosphate + ADP + H+  (cytosol)
   Genes: rsk:RSKD131_0231

6. 2.7.1.35 (Plastidal) (rxn38692_c), EC 2.7.1.-
   Pyridoxol + ATP <-> Pyridoxine phosphate + ADP + H+  (cytosol)
   Genes: rsk:RSKD131_0231

7. 2.7.1.35 (Plastidal) (rxn38694_c)
   PM + ATP <-> Pyridoxamine phosphate + ADP + H+  (cytosol)
   Genes: rsk:RSKD131_0231